glycine synthesis in an organism or community that the file does not name
Subsystem of ArabidopsisCoreModel (antoniofranky/COCOA.jl), a genome-scale metabolic model of an organism or community that the file does not name. It holds 7 reactions and 13 genes.

- L-Threonine -> Acetaldehyde + Glycine in the cytosol. Thr aldolase (EC 4.1.2.5), encoded by THA1.
- H2O + NAD+ + Acetaldehyde -> H+ + NADH + Acetate in the cytosol. ACD oxidoreductase (EC 1.2.1.3), encoded by ALDH22A1 or ALDH2C4 or ALDH3F1 or ALDH3H1 or ALDH7B4.
- O2 + Glycolate -> Glyoxylate + Hydrogen peroxide in the chloroplast. GCA oxidase (EC 1.1.3.15), encoded by GLO1 or GLO2.
- L-Serine + Glyoxylate -> Glycine + Hydroxypyruvate in the chloroplast. Ser:GLX aminotransferase (EC 2.6.1.45), encoded by AGT1.
- H+ + NADH + Hydroxypyruvate -> NAD+ + Glycerate in the chloroplast. GCEA dehydrogenase (EC 1.1.1.29), encoded by HPR3.
- L-Glutamate + Glyoxylate -> 2-Oxoglutarate + Glycine in the chloroplast. Glu:GLX aminotransferase (EC 2.6.1.4), no gene assigned.
- 2 Hydrogen peroxide -> 2 H2O + O2 in the chloroplast. Catalase (EC 1.11.1.6), encoded by CAT3 or CAT1 or CAT2.

Genes: THA1, ALDH22A1, ALDH2C4, ALDH3F1, ALDH3H1, ALDH7B4, GLO1, GLO2, CAT3, CAT1, CAT2, AGT1, HPR3